AGORA2 Acinetobacter radioresistens NIPH 2130, a genome-scale metabolic model of Acinetobacter radioresistens NIPH 2130: subsystems with one or two reactions

Aminobenzoate degradation
- 4-hydroxybenzoate + H+ ⇌ CO2 + Phenol in the cytosol. 4 hydroxybenzoate carboxy lyase phenol forming, encoded by g.31202.CDS.1736.

Methane metabolism
- hydroxymethylglutathione + NAD+ ⇌ S-formylglutathionate(1-) + H+ + NADH in the cytosol. formaldehyde dehydrogenase (EC 1.1.1, 1.1.1.284), encoded by g.31202.CDS.76 or g.31202.CDS.408.
- S-(hydroxymethyl)glutathione(1-) + NADP+ ⇌ S-formylglutathionate(1-) + H+ + NADPH in the cytosol. S-(hydroxymethyl)glutathione:NADP+ oxidoreductase (EC 1.1.1.284), encoded by g.31202.CDS.76 or g.31202.CDS.408.

Nucleotide sugar metabolism
- dTTP + D-Glucose 1-phosphate + H+ → dTDP-glucose(2-) + Diphosphate in the cytosol. Glucose-1-Phosphate Thymidylyltransferase (EC 2.7.7.24), encoded by g.31202.CDS.837 or g.31202.CDS.1159.
- dTDP-glucose(2-) → dTDP-4-dehydro-6-deoxy-alpha-D-glucose(2-) + H2O in the cytosol. DTDPglucose 4, 6-Dehydratase (EC 4.2.1.46), encoded by g.31202.CDS.921.

Ascorbate and aldarate metabolism
- D-Galactarate → 5-Dehydro-4-deoxy-D-glucarate + H2O in the cytosol. galactarate dehydratase (EC 4.2.1.42), encoded by g.31202.CDS.921.

tRNA Charging
- L-Glutamyl-tRNA(Glu) + H+ + NADPH → L-Glutamate 1-semialdehyde + NADP+ + tRNA (Glu) in the cytosol. glutamyl-tRNA reductase (EC 1.2.1.70), encoded by g.31202.CDS.325.
- ATP + L-glutamate + tRNA (Glu) → AMP + L-Glutamyl-tRNA(Glu) + Diphosphate in the cytosol. Glutamyl-tRNA synthetase (EC 6.1.1.17), encoded by g.31202.CDS.1888.

Miscellaneous
- CO2 + H2O ⇌ H+ + Bicarbonate in the cytosol. Carboxylic Acid Dissociation (EC 4.2.1.1), encoded by g.31202.CDS.1052 or g.31202.CDS.2378.
- Hydrogen peroxide + methanol → formaldehyde + 2 H2O in the cytosol. Peroxidase (Multiple Substrates) (EC 1.11.1.21, 1.11.1.6, 1.11.1.7), encoded by g.31202.CDS.1326 or g.31202.CDS.2505 or g.31202.CDS.1781 or g.31202.CDS.977.

Nitrogen metabolism
- H+ + NADH + Nitrate → H2O + NAD+ + Nitrite in the cytosol. nitrate reductase NADH (EC 1.7.1.1), encoded by 1217674.3.128_34.peg.
- H+ + NADPH + Nitrate → H2O + NADP+ + Nitrite in the cytosol. nitrate reductase NADPH (EC 1.7.1.3), encoded by 1217674.3.128_34.peg.

CoA catabolism
- H2O + pantetheine → cysteaminium + (R)-Pantothenate in the cytosol. (R)-Pantetheine Amidohydrolase (EC 3.5.1.92), encoded by g.31202.CDS.2180.

Oxidative phosphorylation
- H2O + Diphosphate → H+ + 2 phosphate in the cytosol. Inorganic Diphosphatase (EC 3.6.1.1), encoded by g.31202.CDS.1504.

Vitamin A metabolism
- NAD+ + All-trans-Retinol ⇌ H+ + NADH + All-trans-Retinal in the cytosol. Retinol Dehydrogenase (All-Trans) (EC 1.1.1.1, 1.1.1.105), encoded by g.31202.CDS.886 or g.31202.CDS.2114 or g.31202.CDS.2524 or g.31202.CDS.1907.

Bile acid synthesis
- choloyl-CoA(4-) + H2O → Cholate + CoA + H+ in the cytosol. Palmitoyl Coenzyme A Hydrolase, encoded by g.31202.CDS.524 or g.31202.CDS.843.
- NAD+ + 5beta-cholestane-3alpha,7alpha,26-triol ⇌ H+ + NADH + 3alpha,7alpha-dihydroxy-5beta-cholestan-26-al in the cytosol. Alcohol Dehydrogenase Bile Acid Biosynthesis, encoded by g.31202.CDS.2524 or g.31202.CDS.1907 or g.31202.CDS.2114 or g.31202.CDS.886.

Naphthalene degradation
- Naphthyl-2-methyl-succinic acid + Succinyl-CoA ⇌ Naphthyl-2-methyl-succinyl-CoA + Succinate in the cytosol. Acetyl-CoA:acetoacetyl-CoA transferase, alpha subunit (EC 2.8.3.8) (EC 2.8.3.-), encoded by (g.31202.CDS.1164 or g.31202.CDS.2667) and unknown gene.